One subsystem of Ralstonia solanacearum GMI1000 SEED model (ModelSEED/ProjectNotebooks), a genome-scale metabolic model of Ralstonia pseudosolanacearum GMI1000: 8 reactions and 11 genes.

reaction | equation | compartment | EC | gene rule | PMID
L-Asparagine amidohydrolase | H2O + L-Asparagine → NH3 + L-Aspartate | cytosol | 3.5.1.1 | peg.1306 | -
L-Aspartate:2-oxoglutarate aminotransferase | 2-Oxoglutarate + L-Aspartate ⇌ L-Glutamate + Oxaloacetate | cytosol | 2.6.1.1 | (peg.1326) or (peg.229) | -
L-Glutamate:ammonia ligase (ADP-forming) | ATP + NH3 + L-Glutamate → ADP + Phosphate + L-Glutamine + H+ | cytosol | 6.3.1.2 | (peg.1258) or (peg.4326) | -
L-Glutamine amidohydrolase | H2O + L-Glutamine → NH3 + L-Glutamate | cytosol | 3.5.1.2 | peg.4583 | -
L-Glutamate racemase | L-Glutamate ⇌ D-Glutamate | cytosol | 5.1.1.3 | peg.1956 | -
L-Glutamate:NAD+ oxidoreductase (deaminating) | H2O + NAD + L-Glutamate ⇌ NADH + NH3 + 2-Oxoglutarate + H+ | cytosol | 1.4.1.2 | peg.480 | -
L-Glutamate:ferredoxin oxidoreductase (transaminating) | 2 L-Glutamate + 2 Oxidizedferredoxin ⇌ 2-Oxoglutarate + L-Glutamine + 2 H+ + 2 Reducedferredoxin | cytosol | 1.4.7.1 | peg.2722 | -
L-Glutamate:NADP+ oxidoreductase (transaminating) | NADP + 2 L-Glutamate ⇌ NADPH + 2-Oxoglutarate + L-Glutamine + H+ | cytosol | 1.4.1.13 | peg.2964 and peg.2965 | -

Genes: peg.4583, peg.1258, peg.4326, peg.1956, peg.480, peg.1326, peg.229, peg.2722, peg.1306, peg.2964, peg.2965

Subsystem: Glutamine, Glutamate, Aspartate and Asparagine Biosynthesis